Path2Models BMID000000142401: Galactose metabolism
Organism: Staphylococcus pseudintermedius (strain ED99)
20 reactions and 18 genes.
The model assigns no subsystems; reactions are grouped by the KEGG pathway of their KEGG reaction, so a group may be only a fragment of its pathway. Arrows are two-way because the pipeline did not curate directions.

1. alpha-D-Glucose 1-phosphate 1,6-phosphomutase (MNXR34277_i), EC 5.4.2.10, 5.4.2.2, 5.4.2.5, 5.4.2.6, 5.4.2.8
   alpha-D-glucose 6-phosphate(2-) <-> alpha-D-glucose 1-phosphate(2-)  (intracellular)
   Genes: SPSE_1757
   KEGG R00959

2. UTP:alpha-D-glucose-1-phosphate uridylyltransferase (MNXR37123_i), EC 2.7.7.9
   H(+) + diphosphate(3-) + UDP-D-glucose(2-) <-> H(+) + UTP (3-) + alpha-D-glucose 1-phosphate(2-)  (intracellular)
   Genes: SPSE_0217
   KEGG R00289

3. UDP-glucose:alpha-D-galactose-1-phosphate uridylyltransferase (MNXR56013_i), EC 2.7.7.12
   alpha-D-galactose 1-phosphate(2-) + UDP-D-glucose(2-) <-> alpha-D-glucose 1-phosphate(2-) + UDP-alpha-D-galactose  (intracellular)
   Genes: SPSE_0542
   KEGG R00955

4. UDP-glucose 4-epimerase (MNXR55998_i), EC 5.1.3.2
   UDP-D-glucose(2-) <-> UDP-alpha-D-galactose  (intracellular)
   Genes: SPSE_0283 or SPSE_0541
   KEGG R00291

5. UTP:alpha-D-galactose-1-phosphate uridylyltransferase (MNXR55540_i), EC 2.7.7.10
   H(+) + diphosphate(3-) + UDP-alpha-D-galactose <-> H(+) + UTP (3-) + alpha-D-galactose 1-phosphate(2-)  (intracellular)
   Genes: SPSE_0542
   KEGG R00502

6. ATP:D-galactose 1-phosphotransferase (MNXR32659_i), EC 2.7.1.6
   H(+) + alpha-D-galactose 1-phosphate(2-) + ADP <-> ATP + D-galactopyranose  (intracellular)
   Genes: SPSE_0540
   KEGG R01092

7. Galactan galactohydrolase (MNXR59222_i), EC 3.2.1.23
   H2O + galactan <-> galactan + D-galactopyranose  (intracellular)
   Genes: SPSE_0106
   KEGG R01105, R06202

8. UTP:D-Tagatose 6-phosphate 1-phosphotransferase (MNXR59464_i), EC 2.7.1.11
   2 H(+) + D-tagatose 1,6-bisphosphate + UDP <-> UTP (3-) + D-tagatofuranose 6-phosphate(2-)  (intracellular)
   Genes: SPSE_1103 or SPSE_0104
   KEGG R03238

9. ATP:D-tagatose-6-phosphate 1-phosphotransferase (MNXR4173_i), EC 2.7.1.11, 2.7.1.144, 2.7.1.145, 2.7.1.56
   H(+) + D-tagatose 1,6-bisphosphate + ADP <-> ATP + D-tagatofuranose 6-phosphate(2-)  (intracellular)
   Genes: SPSE_0104 or SPSE_1103
   KEGG R03236

10. CTP:D-Tagatose 6-phosphate 1-phosphotransferase (MNXR59463_i), EC 2.7.1.11
   2 H(+) + D-tagatose 1,6-bisphosphate + CDP <-> CTP(3-) + D-tagatofuranose 6-phosphate(2-)  (intracellular)
   Genes: SPSE_1103 or SPSE_0104
   KEGG R03237

11. ITP:D-Tagatose 6-phosphate 1-phosphotransferase (MNXR59465_i), EC 2.7.1.11
   2 H(+) + D-tagatose 1,6-bisphosphate + IDP <-> ITP(3-) + D-tagatofuranose 6-phosphate(2-)  (intracellular)
   Genes: SPSE_1103 or SPSE_0104
   KEGG R03239

12. D-Galactose 6-phosphate ketol-isomerase (MNXR55526_i), EC 5.3.1.26
   D-tagatofuranose 6-phosphate(2-) <-> D-galactose 6-phosphate  (intracellular)
   Genes: SPSE_0616 or SPSE_0617
   KEGG R03240

13. Lactose 6-phosphate 6-phosphogalactohydrolase (MNXR59466_i), EC 3.2.1.85
   H2O + lactose 6-phosphate <-> beta-D-glucose + D-galactose 6-phosphate  (intracellular)
   Genes: SPSE_0621
   KEGG R03256, R06110

14. ATP:alpha-D-glucose 6-phosphotransferase (MNXR14890_i), EC 2.7.1.1, 2.7.1.2
   H(+) + alpha-D-glucose 6-phosphate(2-) + ADP <-> ATP + alpha-D-glucose  (intracellular)
   Genes: SPSE_1250
   KEGG R01786

15. alpha-D-Glucose 6-phosphate phosphohydrolase (MNXR14892_i), EC 3.1.3.9
   H2O + alpha-D-glucose 6-phosphate(2-) <-> phosphate + alpha-D-glucose  (intracellular)
   Genes: SPSE_1250
   KEGG R01788

16. D-tagatose 1,6-bisphosphate D-glyceraldehyde-3-phosphate-lyase (glycerone-phosphate-forming) (MNXR5031_i), EC 4.1.2.40
   D-tagatose 1,6-bisphosphate <-> D-glyceraldehyde 3-phosphate + glycerone phosphate  (intracellular)
   Genes: SPSE_0618
   KEGG R01069

17. Stachyose fructohydrolase (MNXR59507_i), EC 3.2.1.26
   stachyose + H2O <-> beta-D-fructofuranose + manninotriose  (intracellular)
   Genes: SPSE_0790
   KEGG R03635, R06101

18. sucrose glucohydrolase (MNXR55928_i), EC 3.2.1.10, 3.2.1.20, 3.2.1.26, 3.2.1.48
   sucrose + H2O <-> beta-D-fructofuranose + D-glucopyranose  (intracellular)
   Genes: SPSE_0081
   KEGG R00801, R06087

19. Raffinose fructohydrolase (MNXR55876_i), EC 3.2.1.26
   H2O + raffinose <-> melibiose + beta-D-fructofuranose  (intracellular)
   Genes: SPSE_0790
   KEGG R02410, R06100

20. Protein-N(pai)-phosphohistidine:sugar N(pai)-phosphotransferase (MNXR15663_i), EC 2.7.1.69
   2 H(+) + lactose 6-phosphate + Protein histidine <-> lactose + Protein N(pi)-phospho-L-histidine  (intracellular)
   Genes: SPSE_0619 or SPSE_0620
   KEGG R04393, R06237